AGORA2 Streptococcus mutans ST6: Flavonoid, isoflavonoid, and polyphenol metabolism
Organism: Streptococcus mutans ST6
15 reactions and 13 genes.

1. S-Adenosyl-L-methionine:zymosterol C-methyltransferase (AMZMT)
   S-Adenosyl-L-methionine + zymosterol <-> S-Adenosyl-L-homocysteine + Fecosterol + H+  (cytosol)
   Genes: WP_002298105.1 or SMU85_RS04240

2. S-Adenosyl-L-methionine: Cycloartenol Methyltransferase (CARTNLMT)
   S-Adenosyl-L-methionine + Cycloartenol <-> 24-Methylenecycloartanol + S-Adenosyl-L-homocysteine + H+  (cytosol)
   Genes: SMU85_RS04240 or WP_002298105.1

3. hydroxycinnamoyl-CoA:anthocyanidin 3,5-diglucoside 5-O-glucoside-6-O-hydroxycinnamoyltransferase (HCCOAHCLT)
   Caffeoyl-CoA + Pelargonidin 3,5-di-beta-D-glucoside <-> CoA + H+ + Pelargonidin 3-glucoside 5-caffeoylglucoside  (cytosol)
   Genes: SMU85_RS05435

4. hydroxycinnamoyl-CoA:anthocyanidin 3,5-diglucoside 5-O-glucoside-6-O-hydroxycinnamoyltransferase (HCCOAHCMLT)
   Caffeoyl-CoA + Delphinidin 3,5-diglucoside <-> CoA + Delphinidin 3-glucoside 5-caffoyl-glucoside + H+  (cytosol)
   Genes: SMU85_RS05435

5. hydroxycinnamoyl-CoA:anthocyanidin 3,5-diglucoside 5-O-glucoside-6-O-hydroxycinnamoyltransferase (HCCOAHCT)
   4-coumaroyl-CoA(4-) + Pelargonidin 3,5-di-beta-D-glucoside <-> Pelargonidin 3-O-beta-D-glucoside 5-O-(6-coumaroyl-beta-D-glucoside) + CoA  (cytosol)
   Genes: SMU85_RS05435

6. hydroxycinnamoyl-CoA:anthocyanidin 3,5-diglucoside 5-O-glucoside-6-O-hydroxycinnamoyltransferase (HCLCOAHCT)
   4-coumaroyl-CoA(4-) + Delphinidin 3,5-diglucoside <-> Delphinidin 3-O-beta-D-glucoside 5-O-(6-coumaroyl-beta-D-glucoside) + CoA  (cytosol)
   Genes: SMU85_RS05435

7. hydroxycinnamoyl-CoA:anthocyanidin 3,5-diglucoside 5-O-glucoside-6-O-hydroxycinnamoyltransferase (HCMLCOAHCLT)
   Caffeoyl-CoA + Cyanin <-> Cyanidin 3-glucoside 5-caffeoylglucoside + CoA + H+  (cytosol)
   Genes: SMU85_RS05435

8. hydroxycinnamoyl-CoA:anthocyanidin 3,5-diglucoside 5-O-glucoside-6-O-hydroxycinnamoyltransferase (HCMLCOAHCT)
   4-coumaroyl-CoA(4-) + Cyanin <-> Cyanidin 3-O-beta-D-glucoside 5-O-(6-coumaroyl-beta-D-glucoside) + CoA  (cytosol)
   Genes: SMU85_RS05435

9. (R)-mandelate:NAD+ 2-oxidoreductase (MNDLTOR)
   NAD+ + (R)-Mandelate <-> Benzoylformate + H+ + NADH  (cytosol)
   Genes: SMU85_RS04430 or I6L88_RS04405

10. (R)-(+)-Citronellal:NAD+ Oxidoreductase (RCTRNLOR)
   H2O + NAD+ + (R)-(+)-Citronellal <-> Citronellate + 2 H+ + NADH  (cytosol)
   Genes: SMU85_RS04430 or I6L88_RS04405

11. (S)-(-)-Citronellal:NAD+ Oxidoreductase (SCTRNLOR)
   H2O + NAD+ + (S)-3,7-Dimethyloct-6-enal <-> Citronellate + 2 H+ + NADH  (cytosol)
   Genes: SMU85_RS04430 or I6L88_RS04405

12. thiomorpholine-3-carboxylate:NADP+ 5,6-oxidoreductase (TMCOR)
   NADP+ + Thiomorpholine 3-carboxylate <-> 3,4-Dehydrothiomorpholine-3-carboxylate + H+ + NADPH  (cytosol)
   Genes: I6L88_RS03975 or I6L88_RS09460 or I6L88_RS03970 or WP_002297891.1

13. thiomorpholine-3-carboxylate:NAD+ 5,6-oxidoreductase (TMRPNCOR)
   NAD+ + Thiomorpholine 3-carboxylate <-> 3,4-Dehydrothiomorpholine-3-carboxylate + H+ + NADH  (cytosol)
   Genes: I6L88_RS03970 or I6L88_RS03975 or I6L88_RS09460 or WP_002297891.1

14. violaxanthin-neoxanthin isomerase (epoxide-opening) (VXNTHNNI)
   Violaxanthin <-> Neoxanthin  (cytosol)
   Genes: WP_002298527.1 or I6L88_RS03910 or SMU85_RS03160 or WP_002263410.1

15. violaxanthin-neoxanthin isomerase (epoxide-opening) (VXTHNNXI)
   9-cis-Neoxanthin <-> 9-cis-Violaxanthin  (cytosol)
   Genes: I6L88_RS03910 or WP_002298527.1 or SMU85_RS03160 or WP_002263410.1